De Novo Triacylglycerol Biosynthesis TG(24:1(15Z)/20:2(11Z,14Z)/18:3(6Z,9Z,12Z)) (PW163647)

Organism: Bos taurus
Category: Metabolic
Propagated by homology from PW037999

Reactions among these elements
1. Dihydroxyacetone phosphate + NADH => Glycerol 3-phosphate + NAD; catalyst: Glycerol-3-phosphate dehydrogenase [NAD(+)], cytoplasmic (GPD1)
2. Nervonoyl-CoA + Glycerol 3-phosphate => Coenzyme A + LysoPA(24:1(15Z)/0:0); catalyst: Glycerol-3-phosphate acyltransferase (GNPAT)
3. LysoPA(24:1(15Z)/0:0) + Eicosadienoyl-CoA => Coenzyme A + PA(24:1(15Z)/20:2(11Z,14Z)); catalyst: 1-Acyl-sn-glycerol-3-phosphate acyltransferase
4. PA(24:1(15Z)/20:2(11Z,14Z)) + Water => DG(24:1(15Z)/20:2(11Z,14Z)/0:0) + Phosphate; catalyst: Phosphatidate phosphatase
5. DG(24:1(15Z)/20:2(11Z,14Z)/0:0) + γ-Linolenoyl-CoA => TG(24:1(15Z)/20:2(11Z,14Z)/18:3(6Z,9Z,12Z)) + Coenzyme A; catalyst: Diacylglycerol O-acyltransferase

Proteins
Glycerol-3-phosphate dehydrogenase [NAD(+)], cytoplasmic (GPD1, Q5EA88)

Metabolites
Coenzyme A; DG(24:1(15Z)/20:2(11Z,14Z)/0:0); Dihydroxyacetone phosphate; Eicosadienoyl-CoA; Glycerol 3-phosphate; Hydrogen Ion; LysoPA(24:1(15Z)/0:0); NAD; NADH; Nervonoyl-CoA; PA(24:1(15Z)/20:2(11Z,14Z)); Phosphate; TG(24:1(15Z)/20:2(11Z,14Z)/18:3(6Z,9Z,12Z)); Water; γ-Linolenoyl-CoA

Description
A triglyceride (TG, triacylglycerol, TAG, or triacylglyceride) is an ester derived from glycerol and three fatty acids. Triglycerides are the main constituents of body fat in humans and other animals, as well as vegetable fat. They are also present in the blood to enable the bidirectional transference of adipose fat and blood glucose from the liver, and are a major component of human skin oils. (Wikipedia) De novo biosynthesis of triglycerides is also known as the phosphatidic acid pathway, and it is mainly associated with the liver and adipose tissue. All membrane-localized enzymes are coloured dark green in the image. First, dihydroxyacetone phosphate (or glycerone phosphate) from glycolysis is used by the cytosolic enzyme glycerol-3-phosphate dehydrogenase [NAD(+)] to synthesize sn-glycerol 3-phosphate. Second, the mitochondrial outer membrane enzyme glycerol-3-phosphate acyltransferase esterifies an acyl-group to the sn-1 position of sn-glycerol 3-phosphate to form 1-acyl-sn-glycerol 3-phosphate (lysophosphatidic acid or LPA). The next three steps are localized to the endoplasmic reticulum membrane. The enzyme 1-acyl-sn-glycerol-3-phosphate acyltransferase converts LPA into phosphatidic acid (1,2-diacyl-sn-glycerol 3-phosphate) by esterifying an acyl-group to the sn-2 position of the glycerol backbone. Next, magnesium-dependent phosphatidate phosphatase catalyzes the conversion of phosphatidic acid into diacylglycerol. Last, the enzyme diacylglycerol O-acyltransferase synthesizes triacylglycerol from diacylglycerol and a fatty acyl-CoA.